Shigella_1 (cgj-tang/MAMBO_MCMC_run): Lysine degradation
Organism: Shigella flexneri 2a str. 301
11 reactions and 9 genes.
The model file names no subsystems; reactions are grouped by the subsystem or pathway that their identifiers have in BiGG, VMH, KEGG or MetaCyc, so a group may be only a fragment of its pathway.

reaction | equation | compartment | EC | gene rule | PMID
L-3-Aminobutyryl-CoA ammonia-lyase | L-3-Aminobutyryl-CoA <-> NH3 + H+ + Crotonyl-CoA | cytosol_0 | 4.3.1.14 | fig|198214.7.peg.2907 | -
Butanoyl-CoA:(acceptor) 2,3-oxidoreductase | NADH + H+ + Crotonyl-CoA -> NAD + Butyryl-CoA | cytosol_0 | 1.3.1.44, 1.3.8.1 | fig|198214.7.peg.311 | -
6-Amino-2-oxohexanoate cyclation | 2-Oxo-6-aminocaproate -> H2O + H+ + delta1-Piperideine-2-carboxylate | cytosol_0 | - | unknown gene | -
rxn06515 | S-Adenosyl-L-methionine + Protein lysine <-> S-Adenosyl-homocysteine + H+ + Protein N6-methyl-L-lysine | cytosol_0 | 2.1.1.43, 2.1.1.59, 2.1.1.60 | fig|198214.7.peg.2770 | -
S-Adenosyl-L-methionine:cytochrome-c-L-lysine N6-methyltransferase | S-Adenosyl-L-methionine + Protein N6,N6-dimethyl-L-lysine <-> S-Adenosyl-homocysteine + Protein N6,N6,N6-trimethyl-L-lysine | cytosol_0 | 2.1.1.43, 2.1.1.59, 2.1.1.60 | fig|198214.7.peg.2770 | -
S-Adenosyl-L-methionine:cytochrome-c-L-lysine N6-methyltransferase | S-Adenosyl-L-methionine + Protein N6-methyl-L-lysine <-> S-Adenosyl-homocysteine + H+ + Protein N6,N6-dimethyl-L-lysine | cytosol_0 | 2.1.1.43, 2.1.1.59, 2.1.1.60 | fig|198214.7.peg.2770 | -
N2 D 1 carboxylethyl L lysine NADP oxidoreductase L lysine forming | H2O + NADP + Lysopine <-> NADPH + Pyruvate + L-Lysine + H+ | cytosol_0 | 1.5.1.16 | fig|198214.7.peg.370 | -
L lysine carboxy lyase cadaverine forming | L-Lysine + H+ -> CO2 + Cadaverine | cytosol_0 | 4.1.1.18 | fig|198214.7.peg.198 | -
L-Lysine 2,3-aminomutase | L-Lysine <-> L-beta-Lysine | cytosol_0 | 5.4.3.2 | fig|198214.7.peg.5073 | -
lysine racemase | L-Lysine <-> D-Lysine | cytosol_0 | 5.1.1.5, 5.1.1.9 | (fig|198214.7.peg.2889) or (fig|198214.7.peg.4622) | -
D-2,6-Diaminohexanoic acid 5,6-aminomutase | D-Lysine <-> 2,5-Diaminohexanoate | cytosol_0 | 5.4.3.4 | fig|198214.7.peg.164 | -

Genes: fig|198214.7.peg.198, fig|198214.7.peg.2907, fig|198214.7.peg.5073, fig|198214.7.peg.311, fig|198214.7.peg.2770, fig|198214.7.peg.164, fig|198214.7.peg.2889, fig|198214.7.peg.4622, fig|198214.7.peg.370